Hydrogen Sulfide Biosynthesis I (SMP0666873)

Organism: Pseudomonas aeruginosa
Category: Metabolite Pathway / Metabolic
Propagated by homology from SMP0002078

Description
Many bacteria can produce hydrogen sulfide, which can be used as defense system against antibiotics and oxidative stress. This pathway is one of the hydrogen sulfide biosynthesis pathways (totally two). L-Cysteine is transported by L-cysteine ABC transporter and convert to 3-mercaptopyruvic acid by facilitation of aspartate aminotransferase. 3-Mercaptopyruvic acid is later catalyzed to form pyruvic acid and hydrogen sulfide by 3-mercaptopyruvate sulfurtransferase.

References
PMID 28767643